One subsystem of C_beijerinckii_13821 (DriesClose/Validation-PaRMMoSaHN), a genome-scale metabolic model of an organism or community that the file does not name: 3 reactions and 2 genes.

1. 4-hydroxybutanoyl-CoA hydro-lyase, EC 4.2.1.120
   4-Hydroxybutyryl-CoA → H2O + 3-Butenoyl-CoA  (cytosol)
   Genes: EGBHEG_01740

2. succinate-semialdehyde:NADP+ oxidoreductase (CoA-acylating), EC 1.2.1.76
   H+ + NADPH + Succinyl-CoA ⇌ NADP + CoA + 4-Oxobutanoate  (cytosol)
   Genes: EGBHEG_23635

3. 4-hydroxybutanoyl-CoA dehydratase, EC 4.2.1.120
   4-Hydroxybutyryl-CoA → H2O + Crotonyl-CoA  (cytosol)
   Genes: EGBHEG_01740

Subsystem: crotonyl-CoA/ethylmalonyl-CoA/hydroxybutyryl-CoA cycle (engineered)